Path2Models BMID000000140703: Steroid biosynthesis
Organism: Rhodopseudomonas palustris (strain HaA2)
3 reactions and 3 genes.
The model assigns no subsystems; reactions are grouped by the KEGG pathway of their KEGG reaction, so a group may be only a fragment of its pathway. Arrows are two-way because the pipeline did not curate directions.

1. farnesyl-diphosphate:farnesyl-diphosphate farnesyltransferase, EC 2.5.1.-, 2.5.1.103, 2.5.1.21, 2.5.1.96
   2 Farnesyl diphosphate <=> diphosphate(3-) + presqualene diphosphate  (intracellular)
   Genes: MetaCyc_GHF1_1743_MONOMER or MetaCyc_GHF1_1744_MONOMER or MetaCyc_GHF1_4059_MONOMER

2. presqualene-diphosphate diphosphate-lyase (reducing, squalene-forming), EC 1.3.1.-, 1.3.1.96, 2.5.1.21
   H(+) + presqualene diphosphate + NADPH <=> diphosphate(3-) + squalene + NADP(+)  (intracellular)
   Genes: MetaCyc_GHF1_1743_MONOMER or MetaCyc_GHF1_1744_MONOMER or MetaCyc_GHF1_4059_MONOMER

3. squalene,NADPH:oxygen oxidoreductase (2,3-epoxidizing), EC 1.14.13.132, 1.14.99.7
   H(+) + squalene + dioxygen + NADPH <=> (S)-2,3-epoxysqualene + H2O + NADP(+)  (intracellular)

Genes: MetaCyc_GHF1_1743_MONOMER, MetaCyc_GHF1_1744_MONOMER, MetaCyc_GHF1_4059_MONOMER